One subsystem of Path2Models BMID000000140935, a genome-scale metabolic model of Oceanobacillus iheyensis (strain DSM 14371 / JCM 11309 / KCTC 3954 / HTE831): 30 reactions and 43 genes.
The model assigns no subsystems; reactions are grouped by the KEGG pathway of their KEGG reaction, so a group may be only a fragment of its pathway. Arrows are two-way because the pipeline did not curate directions.

1. L-serine hydro-lyase [adding 1-C-(indol-3-yl)glycerol 3-phosphate; L-tryptophan and glyceraldehyde-3-phosphate-forming], EC 4.2.1.20
   H2O + D-glyceraldehyde 3-phosphate + L-tryptophan zwitterion ⇌ L-serine + (1S,2R)-1-C-(indol-3-yl)glycerol 3-phosphate(2-)  (intracellular)
   Genes: OB0521 or OB0522 or MetaCyc_GI2A_566_MONOMER or MetaCyc_GI2A_567_MONOMER

2. (1S,2R)-1-C-(indol-3-yl)glycerol 3-phosphate D-glyceraldehyde-3-phosphate-lyase, EC 4.1.2.8, 4.2.1.20
   indole + D-glyceraldehyde 3-phosphate ⇌ (1S,2R)-1-C-(indol-3-yl)glycerol 3-phosphate(2-)  (intracellular)
   Genes: OB0521 or MetaCyc_GI2A_566_MONOMER or MetaCyc_GI2A_567_MONOMER

3. 1-(2-Carboxyphenylamino)-1-deoxy-D-ribulose-5-phosphate carboxy-lyase(cyclizing), EC 4.1.1.48
   H(+) + 1-(2-carboxylatophenylamino)-1-deoxy-D-ribulose 5-phosphate(3-) ⇌ CO(2) + H2O + (1S,2R)-1-C-(indol-3-yl)glycerol 3-phosphate(2-)  (intracellular)
   Genes: OB0524 or MetaCyc_GI2A_569_MONOMER

4. prephenate hydro-lyase (decarboxylating; phenylpyruvate-forming), EC 1.3.1.12, 4.2.1.51, 4.2.1.91
   H(+) + prephenate ⇌ CO(2) + H2O + keto-phenylpyruvate  (intracellular)
   Genes: OB2041 or MetaCyc_GI2A_2121_MONOMER

5. L-arogenate hydro-lyase (decarboxylating; L-phenylalanine-forming), EC 4.2.1.51, 4.2.1.91
   H(+) + L-arogenate(1-) ⇌ CO(2) + H2O + L-phenylalanine  (intracellular)
   Genes: OB2041

6. Prephenate:NAD+ oxidoreductase(decarboxylating), EC 1.3.1.12, 1.3.1.43, 1.3.1.52
   prephenate + NAD(+) ⇌ NADH(2-) + CO(2) + 3-(4-hydroxyphenyl)pyruvate  (intracellular)
   Genes: OB1781 or MetaCyc_GI2A_1858_MONOMER

7. L-tyrosine:2-oxoglutarate aminotransferase, EC 2.6.1.1, 2.6.1.5, 2.6.1.57, 2.6.1.9
   2-oxoglutarate + L-tyrosine zwitterion ⇌ 3-(4-hydroxyphenyl)pyruvate + L-glutamate  (intracellular)
   Genes: OB1760 or OB0545 or OB1782

8. L-Tyrosine:NAD+ oxidoreductase (deaminating), EC 1.4.1.20
   H2O + L-tyrosine zwitterion + NAD(+) ⇌ H(+) + NADH(2-) + NH4(+) + 3-(4-hydroxyphenyl)pyruvate  (intracellular)
   Genes: OB2878

9. Prephenate:NADP+ oxidoreductase(decarboxylating), EC 1.3.1.13, 1.3.1.43
   CO(2) + 3-(4-hydroxyphenyl)pyruvate + NADPH ⇌ NADP(+) + prephenate  (intracellular)
   Genes: OB1781

10. Shikimate:NADP+ 3-oxidoreductase, EC 1.1.1.25, 1.1.1.282
   H(+) + NADPH + 3-Dehydroshikimate ⇌ NADP(+) + shikimate  (intracellular)
   Genes: OB1987 or MetaCyc_GI2A_2069_MONOMER

11. ATP:shikimate 3-phosphotransferase, EC 2.7.1.71
   H(+) + 3-phosphoshikimate + ADP ⇌ ATP + shikimate  (intracellular)
   Genes: OB2455 or MetaCyc_GI2A_2539_MONOMER

12. Shikimate:pyrroloquinoline-quinone 3-oxidoreductase, EC 1.1.5.8, 1.1.99.25
   3-Dehydroshikimate + pyrroloquinoline quinol(3-) ⇌ pyrroloquinoline quinone + shikimate  (intracellular)
   Genes: OB1987

13. shikimate:NAD+ 3-oxidoreductase, EC 1.1.1.-, 1.1.1.25, 1.1.1.282
   H(+) + NADH(2-) + 3-Dehydroshikimate ⇌ shikimate + NAD(+)  (intracellular)
   Genes: OB1987

14. L-phenylalanine:NAD+ oxidoreductase (deaminating), EC 1.4.1.20, 1.4.1.9
   H2O + NAD(+) + L-phenylalanine ⇌ H(+) + NADH(2-) + NH4(+) + keto-phenylpyruvate  (intracellular)
   Genes: OB2878 or OB0545 or OB1760 or OB1782 or MetaCyc_GI2A_2968_MONOMER

15. chorismate pyruvate-lyase (amino-accepting; anthranilate-forming), EC 4.1.3.27
   H(+) + anthranilate + H2O + pyruvate ⇌ NH4(+) + chorismate(2-)  (intracellular)
   Genes: OB0526 or OB0527

16. 5-O-(1-Carboxyvinyl)-3-phosphoshikimate phosphate-lyase (chorismate-forming), EC 4.2.3.5
   chorismate(2-) + phosphate ⇌ 5-O-(1-carboxylatovinyl)-3-phosphonatoshikimate  (intracellular)
   Genes: OB1785 or MetaCyc_GI2A_1862_MONOMER

17. Phosphoenolpyruvate:3-phosphoshikimate 5-O-(1-carboxyvinyl)-transferase, EC 2.5.1.19
   3-phosphoshikimate + phosphoenolpyruvate ⇌ 5-O-(1-carboxylatovinyl)-3-phosphonatoshikimate + phosphate  (intracellular)
   Genes: OB1780 or MetaCyc_GI2A_1857_MONOMER

18. Chorismate pyruvate-lyase (amino-accepting), EC 4.1.3.27
   H(+) + anthranilate + pyruvate + L-glutamate ⇌ chorismate(2-) + L-glutamine zwitterion  (intracellular)
   Genes: OB0526 or OB0527 or MetaCyc_GI2A_571_MONOMER or MetaCyc_GI2A_572_MONOMER

19. Chorismate pyruvatemutase, EC 5.4.99.5
   chorismate(2-) ⇌ prephenate  (intracellular)
   Genes: OB1783 or OB2227 or MetaCyc_GI2A_1860_MONOMER

20. L-Phenylalanine:oxygen oxidoreductase (deaminating), EC 1.4.3.2
   H2O + dioxygen + L-phenylalanine ⇌ NH4(+) + keto-phenylpyruvate + hydrogen peroxide  (intracellular)
   Genes: OB0545 or OB1760 or OB1782 or OB2878

21. L-Tyrosine:oxygen oxidoreductase (deaminating), EC 1.4.3.2
   H(+) + H2O + dioxygen + L-tyrosine zwitterion ⇌ H(+) + NH4(+) + 3-(4-hydroxyphenyl)pyruvate + hydrogen peroxide  (intracellular)
   Genes: OB0545 or OB1760 or OB1782

22. L-tyrosine:pyruvate aminotransferase, EC 2.6.1.58
   pyruvate + L-tyrosine zwitterion ⇌ 3-(4-hydroxyphenyl)pyruvate + L-alanine zwitterion  (intracellular)
   Genes: OB0545 or OB1760 or OB1782

23. L-phenylalanine:pyruvate aminotransferase, EC 2.6.1.58
   pyruvate + L-phenylalanine ⇌ keto-phenylpyruvate + L-alanine zwitterion  (intracellular)
   Genes: OB0545 or OB1760 or OB1782 or OB2878

24. L-Phenylalanine:2-oxoglutarate aminotransferase, EC 2.6.1.1, 2.6.1.24, 2.6.1.42, 2.6.1.5, 2.6.1.57, 2.6.1.58, 2.6.1.60, 2.6.1.7, 2.6.1.9
   2-oxoglutarate + L-phenylalanine ⇌ keto-phenylpyruvate + L-glutamate  (intracellular)
   Genes: OB0545 or OB1782 or OB1760 or OB2878 or MetaCyc_GI2A_2361_MONOMER or MetaCyc_GI2A_1837_MONOMER

25. L-serine hydro-lyase (adding indole; L-tryptophan-forming), EC 4.2.1.122, 4.2.1.20
   H2O + L-tryptophan zwitterion ⇌ indole + L-serine  (intracellular)
   Genes: OB0522 or OB0521 or MetaCyc_GI2A_566_MONOMER or MetaCyc_GI2A_567_MONOMER

26. Phosphoenolpyruvate:D-erythrose-4-phosphate C-(1-carboxyvinyl)transferase (phosphate hydrolysing, 2-carboxy-2-oxoethyl-forming), EC 2.5.1.54, 4.1.2.15
   H2O + D-erythrose 4-phosphate(2-) + phosphoenolpyruvate ⇌ 7-phospho-2-dehydro-3-deoxy-D-arabino-heptonate + phosphate  (intracellular)
   Genes: OB2227 or MetaCyc_GI2A_2308_MONOMER

27. 2-Dehydro-3-deoxy-D-arabino-heptonate 7-phosphate phosphate-lyase (cyclyzing), EC 4.2.3.4, 4.6.1.3
   (-)-3-dehydroquinate + phosphate ⇌ 7-phospho-2-dehydro-3-deoxy-D-arabino-heptonate  (intracellular)
   Genes: OB1784 or MetaCyc_GI2A_1861_MONOMER

28. N-(5-Phospho-D-ribosyl)anthranilate:pyrophosphate phosphoribosyl-transferase, EC 2.4.2.18
   anthranilate + 5-phosphoribosyl diphosphate ⇌ diphosphate(3-) + N-(5-phosphonato-beta-D-ribosyl)anthranilate  (intracellular)
   Genes: OB0525 or MetaCyc_GI2A_570_MONOMER

29. N-(5-Phospho-beta-D-ribosyl)anthranilate ketol-isomerase, EC 5.3.1.24
   N-(5-phosphonato-beta-D-ribosyl)anthranilate ⇌ 1-(2-carboxylatophenylamino)-1-deoxy-D-ribulose 5-phosphate(3-)  (intracellular)
   Genes: OB0523 or MetaCyc_GI2A_568_MONOMER

30. 3-Dehydroquinate hydro-lyase, EC 4.2.1.10
   H2O + 3-Dehydroshikimate ⇌ (-)-3-dehydroquinate  (intracellular)
   Genes: OB0430 or OB3242 or MetaCyc_GI2A_477_MONOMER or MetaCyc_GI2A_3331_MONOMER

Subsystem: Phenylalanine, tyrosine and tryptophan biosynthesis